Fructose and mannose metabolism in Taylorella asinigenitalis (strain MCE3)
Subsystem of Path2Models BMID000000141127, a genome-scale metabolic model of Taylorella asinigenitalis (strain MCE3). It holds 10 reactions and 8 genes.
The model assigns no subsystems; reactions are grouped by the KEGG pathway of their KEGG reaction, so a group may be only a fragment of its pathway. Arrows are two-way because the pipeline did not curate directions.

1. D-fructose-1,6-bisphosphate D-glyceraldehyde-3-phosphate-lyase (glycerone-phosphate-forming) (MNXR2184_i), EC 4.1.2.13
   D-fructofuranose 1,6-bisphosphate(4-) ⇌ D-glyceraldehyde 3-phosphate + glycerone phosphate  (intracellular)
   Genes: TASI_1324 or MetaCyc_GH5G_1319_MONOMER

2. D-glyceraldehyde-3-phosphate aldose-ketose-isomerase (MNXR5115_i), EC 5.3.1.1
   glycerone phosphate ⇌ D-glyceraldehyde 3-phosphate  (intracellular)
   Genes: TASI_0409 or MetaCyc_GH5G_408_MONOMER

3. D-Fructose 1-phosphate D-glyceraldehyde-3-phosphate-lyase (MNXR2185_i), EC 4.1.2.13
   D-glyceraldehyde + glycerone phosphate ⇌ D-fructofuranose 1-phosphate(2-)  (intracellular)
   Genes: TASI_1324 or MetaCyc_GH5G_1319_MONOMER

4. D-Fructose-1,6-bisphosphate 1-phosphohydrolase (MNXR39683_i), EC 3.1.3.11
   H2O + D-fructofuranose 1,6-bisphosphate(4-) ⇌ beta-D-fructofuranose 6-phosphate(2-) + phosphate  (intracellular)
   Genes: TASI_0582 or MetaCyc_GH5G_581_MONOMER

5. ATP:D-fructose-6-phosphate 1-phosphotransferase (MNXR39694_i), EC 2.7.1.11
   H(+) + D-fructofuranose 1,6-bisphosphate(4-) + ADP ⇌ ATP + beta-D-fructofuranose 6-phosphate(2-)  (intracellular)
   Genes: TASI_0582

6. diphosphate:D-fructose-6-phosphate 1-phosphotransferase (MNXR39690_i), EC 2.7.1.90
   H(+) + D-fructofuranose 1,6-bisphosphate(4-) + phosphate ⇌ diphosphate(3-) + beta-D-fructofuranose 6-phosphate(2-)  (intracellular)
   Genes: TASI_0582

7. D-mannose-6-phosphate aldose-ketose-isomerase (MNXR35641_i), EC 5.3.1.8
   beta-D-fructofuranose 6-phosphate(2-) ⇌ D-mannopyranose 6-phosphate(2-)  (intracellular)

8. D-mannose 6-phosphate 1,6-phosphomutase (MNXR4351_i), EC 5.4.2.8
   alpha-D-mannose 1-phosphate(2-) ⇌ D-mannopyranose 6-phosphate(2-)  (intracellular)
   Genes: TASI_0329 or MetaCyc_GH5G_328_MONOMER

9. GTP:alpha-D-mannose-1-phosphate guanylyltransferase (MNXR3412_i), EC 2.7.7.13
   H(+) + GTP + alpha-D-mannose 1-phosphate(2-) ⇌ diphosphate(3-) + GDP-alpha-D-mannose  (intracellular)

10. R02438 (MNXR15054_i)
   L-rhamnofuranose ⇌ L-rhamnopyranose  (intracellular)

Genes: TASI_1324, MetaCyc_GH5G_1319_MONOMER, TASI_0409, MetaCyc_GH5G_408_MONOMER, TASI_0582, MetaCyc_GH5G_581_MONOMER, TASI_0329, MetaCyc_GH5G_328_MONOMER